Glycerolipid metabolism in Trichormus variabilis ATCC 29413
Subsystem of Anabaena_variabilis_ATCC_29413_net_KBase_model (jackmeersman/ComputationalBiologyResearch), a genome-scale metabolic model of Trichormus variabilis ATCC 29413. It holds 4 reactions and 5 genes.
The model file names no subsystems; reactions are grouped by the subsystem or pathway that their identifiers have in BiGG, VMH, KEGG or MetaCyc, so a group may be only a fragment of its pathway.

- NAD + Glycerol ⇌ NADH + H+ + Glycerone in the cytosol_0. glycerol NAD 2 oxidoreductase (EC 1.1.1.6), encoded by ((kb|g.472.peg.3024)) or ((kb|g.472.peg.3024)).
- ATP + Glycerol ⇌ ADP + H+ + Glycerol-3-phosphate in the cytosol_0. ATP:glycerol 3-phosphotransferase (EC 2.7.1.30), encoded by kb|g.472.peg.2360.
- NAD + Glycerol ⇌ NADH + H+ + D-Glyceraldehyde in the cytosol_0. Glycerol:NAD+ oxidoreductase (EC 1.1.1.-, 1.1.1.1, 1.1.1.21), encoded by kb|g.472.peg.3968.
- H2O + NAD + D-Glyceraldehyde → NADH + 2 H+ + Glycerate in the cytosol_0. D-Glyceraldehyde:NAD+ oxidoreductase (EC 1.2.1.3), encoded by kb|g.472.peg.1766 or kb|g.472.peg.4880.

Genes: kb|g.472.peg.3024, kb|g.472.peg.2360, kb|g.472.peg.3968, kb|g.472.peg.1766, kb|g.472.peg.4880